One subsystem of Model Exported from COBRA Toolbox (HaijiaoShi/BIM), a genome-scale metabolic model of an organism or community that the file does not name: 8 reactions and 7 genes.
The model file names no subsystems; reactions are grouped by the subsystem or pathway that their identifiers have in BiGG, VMH, KEGG or MetaCyc, so a group may be only a fragment of its pathway.

- Acetyl-CoA + Octanoyl-CoA + 0.071401 prot_AOT13_RS00405 -> 3-Oxodecanoyl-CoA + CoA in the cytosol. Octanoyl-CoA:acetyl-CoA C-acyltransferase (No1) (EC 2.3.1.16, 2.3.1.9), encoded by RTMO02305 or RTMO02611 or RTMO03780.
- 3-Oxodecanoyl-CoA + CoA + 0.044065 prot_AOT13_RS00405 -> Acetyl-CoA + Octanoyl-CoA in the cytosol. Octanoyl-CoA:acetyl-CoA C-acyltransferase (reversible) (No1) (EC 2.3.1.16, 2.3.1.9), encoded by RTMO02305 or RTMO02611 or RTMO03780.
- Acetyl-CoA + Lauroyl-CoA + 0.071401 prot_AOT13_RS00405 -> 3-Oxotetradecanoyl-CoA + CoA in the cytosol. Lauroyl-CoA:acetyl-CoA C-acyltransferase (No1) (EC 2.3.1.16, 2.3.1.9), encoded by RTMO02305 or RTMO02611 or RTMO03780.
- 3-Oxotetradecanoyl-CoA + CoA + 0.044065 prot_AOT13_RS00405 -> Acetyl-CoA + Lauroyl-CoA in the cytosol. Lauroyl-CoA:acetyl-CoA C-acyltransferase (reversible) (No1) (EC 2.3.1.16, 2.3.1.9), encoded by RTMO02305 or RTMO02611 or RTMO03780.
- Acetyl-CoA + Tetradecanoyl-CoA + 0.046133 prot_BCV53_RS07805 -> 3-Oxopalmitoyl-CoA + CoA in the cytosol. myristoyl-CoA:acetylCoA C-myristoyltransferase (No1) (EC 2.3.1.155, 2.3.1.16, 2.3.1.9), encoded by RTMO02611 or RTMO03780 or RTMO02305.
- 3-Oxopalmitoyl-CoA + CoA + 0.032496 prot_BCV53_RS07805 -> Acetyl-CoA + Tetradecanoyl-CoA in the cytosol. myristoyl-CoA:acetylCoA C-myristoyltransferase (reversible) (No1) (EC 2.3.1.155, 2.3.1.16, 2.3.1.9), encoded by RTMO02611 or RTMO03780 or RTMO02305.
- 3-Hydroxybutanoyl-CoA + NADP+ + 0.0068627 prot_AOT13_RS03600 -> Acetoacetyl-CoA + 4 H+ + NADPH in the cytosol. (S)-3-Hydroxybutanoyl-CoA:NADP+ oxidoreductase (No1), encoded by RTMO04827 or RTMO02612 or RTMO04473 or RTMO01626. Closed in the default model.
- Acetoacetyl-CoA + 4 H+ + NADPH + 0.0030174 prot_AOT13_RS03600 -> 3-Hydroxybutanoyl-CoA + NADP+ in the cytosol. (S)-3-Hydroxybutanoyl-CoA:NADP+ oxidoreductase (reversible) (No1), encoded by RTMO04827 or RTMO02612 or RTMO04473 or RTMO01626.

Subsystem: Fatty acid oxidation